One subsystem of 143387.63 (emmamglass/Bacterial_Pathogens_GENRE_Database), a genome-scale metabolic model of Fusobacterium necrophorum subsp. funduliforme: 63 reactions and 64 genes.
The model file names no subsystems; reactions are grouped by the subsystem or pathway that their identifiers have in BiGG, VMH, KEGG or MetaCyc, so a group may be only a fragment of its pathway.
The model names genes by KEGG entries, such as fnf:BSQ88_09780. These are probably homologs, not this organism's own genes.

- PPi → UTP in the cytosol. UTP:RNA uridylyltransferase (EC 2.7.7.48, 2.7.7.52, 2.7.7.6), encoded by fnf:BSQ88_09780 or coo:CCU_27490 or fnf:BSQ88_00605 or fnf:BSQ88_00620 or fnf:BSQ88_00600 or fnf:BSQ88_03015.
- H2O + ATP + L-Glutamine + UTP → ADP + Phosphate + L-Glutamate + CTP + 2 H+ in the cytosol. CTP synthase (EC 6.3.4.2), encoded by hhm:BN341_18130.
- ATP + NH3 + UTP → ADP + Phosphate + CTP + 2 H+ in the cytosol. Utp:Ammonia Ligase (Adp-Forming) (EC 6.3.4.2), encoded by hhm:BN341_18130.
- UTP + Cytidine ⇌ UDP + CMP + H+ in the cytosol. UTP:cytidine 5'-phosphotransferase (EC 2.7.1.48), encoded by fnf:BSQ88_05790.
- UTP + Uridine ⇌ UDP + H+ + UMP in the cytosol. UTP:uridine 5'-phosphotransferase (EC 2.7.1.48), encoded by fnf:BSQ88_05790.
- UMP + ATP + H+ ⇌ UDP + ADP in the cytosol. Ump Kinase (EC 2.7.4.14, 2.7.4.22, 2.7.4.4), encoded by fnf:BSQ88_09630 or elm:ELI_2728 or fnf:BSQ88_04350.
- ITP + Uridine ⇌ IDP + H+ + UMP in the cytosol. ITP:uridine 5'-phosphotransferase (EC 2.7.1.48), encoded by fnf:BSQ88_05790.
- ITP + Cytidine ⇌ CMP + H+ + IDP in the cytosol. ITP:cytidine 5'-phosphotransferase (EC 2.7.1.48), encoded by fnf:BSQ88_05790.
- Uridine + dUTP ⇌ H+ + UMP + dUDP in the cytosol. dUTP:uridine 5'-phosphotransferase (EC 2.7.1.48), encoded by fnf:BSQ88_05790.
- dGTP + Uridine ⇌ H+ + UMP + dGDP in the cytosol. dGTP:uridine 5'-phosphotransferase (EC 2.7.1.48), encoded by fnf:BSQ88_05790.
- GTP + Uridine ⇌ GDP + H+ + UMP in the cytosol. GTP:uridine 5'-phosphotransferase (EC 2.7.1.48), encoded by fnf:BSQ88_05790.
- Uridine + dCTP ⇌ H+ + UMP + dCDP in the cytosol. dCTP:uridine 5'-phosphotransferase (EC 2.7.1.48), encoded by fnf:BSQ88_05790.
- Uridine + TTP ⇌ H+ + UMP + dTDP in the cytosol. dTTP:uridine 5'-phosphotransferase (EC 2.7.1.48), encoded by fnf:BSQ88_05790.
- ATP + Uridine ⇌ ADP + H+ + UMP in the cytosol. ATP:uridine 5'-phosphotransferase (EC 2.7.1.48), encoded by fnf:BSQ88_05790.
- dATP + Uridine ⇌ H+ + UMP + dADP in the cytosol. dATP:uridine 5'-phosphotransferase (EC 2.7.1.48), encoded by fnf:BSQ88_05790.
- dATP + Cytidine ⇌ CMP + H+ + dADP in the cytosol. dATP:cytidine 5'-phosphotransferase (EC 2.7.1.48), encoded by fnf:BSQ88_05790.
- ATP + H+ + dTMP ⇌ dTDP + ADP in the cytosol. Thymidylate Kinase (EC 2.7.4.12, 2.7.4.13, 2.7.4.9), encoded by fnf:BSQ88_09605.
- TTP + Cytidine ⇌ CMP + H+ + dTDP in the cytosol. dTTP:cytidine 5'-phosphotransferase (EC 2.7.1.48), encoded by fnf:BSQ88_05790.
- CDP + trdrd ⇌ dCDP + H2O + trdox in the cytosol. 2'-Deoxycytidine diphosphate:oxidized-thioredoxin 2'-oxidoreductase (EC 1.17.4.1), encoded by naa:Nps_03390 or fnf:BSQ88_08580 or fnf:BSQ88_08585.
- ATP + H+ + dCMP ⇌ ADP + dCDP in the cytosol. Cytidylate Kinase (EC 2.7.4.14, 2.7.4.25), encoded by elm:ELI_2728 or fnf:BSQ88_04350.
- dCTP + Cytidine ⇌ CMP + H+ + dCDP in the cytosol. dCTP:cytidine 5'-phosphotransferase (EC 2.7.1.48), encoded by fnf:BSQ88_05790.
- trdox + NADPH + H+ ⇌ trdrd + NADP in the cytosol. Thioredoxin Reductase (Nadph) (EC 1.6.4.5, 1.8.1.9), encoded by git:C6V83_10585 or fnf:BSQ88_01455 or fnf:BSQ88_06290 or goq:ACH46_10195.
- UDP + trdrd ⇌ dUDP + H2O + trdox in the cytosol. 2'-Deoxyuridine 5'-diphosphate:oxidized-thioredoxin (EC 1.17.4.1), encoded by naa:Nps_03390 or fnf:BSQ88_08580 or fnf:BSQ88_08585.
- ATP + H+ + dUMP ⇌ ADP + dUDP in the cytosol. ATP:dUMP phosphotransferase (EC 2.7.4.4, 2.7.4.9), encoded by fnf:BSQ88_09605.
- dUTP + Cytidine ⇌ CMP + H+ + dUDP in the cytosol. dUTP:cytidine 5'-phosphotransferase (EC 2.7.1.48), encoded by fnf:BSQ88_05790.
- dGTP + Cytidine ⇌ CMP + H+ + dGDP in the cytosol. dGTP:cytidine 5'-phosphotransferase (EC 2.7.1.48), encoded by fnf:BSQ88_05790.
- PPi → CTP in the cytosol. Ctp:Rna Cytidylyltransferase (Dna-Directed) (EC 2.7.7.48, 2.7.7.6), encoded by fnf:BSQ88_09780 or coo:CCU_27490 or fnf:BSQ88_00605 or fnf:BSQ88_00620 or fnf:BSQ88_00600 or fnf:BSQ88_03015.
- PPi → dCTP in the cytosol. Deoxycytidine Triphosphate:Dna Deoxynucleotidyltransferase (Dna-Directed) (EC 2.7.7.7), encoded by fnf:BSQ88_03215 or cts:Ctha_0031 or fnf:BSQ88_01100 or ssob:DK181_04580 or fnf:BSQ88_05925 or fnf:BSQ88_05190 or aaxa:NCTC10138_00417 or cau:Caur_1621 or fnf:BSQ88_05595 or fnf:BSQ88_00450 or fnf:BSQ88_07390 or fnf:BSQ88_03505 or fnf:BSQ88_07525.
- PPi → TTP in the cytosol. Deoxythymidine Triphosphate:Dna Deoxynucleotidyltransferase (Dna-Directed) (EC 2.7.7.7), encoded by fnf:BSQ88_03215 or cts:Ctha_0031 or fnf:BSQ88_01100 or ssob:DK181_04580 or fnf:BSQ88_05925 or fnf:BSQ88_05190 or aaxa:NCTC10138_00417 or cau:Caur_1621 or fnf:BSQ88_05595 or fnf:BSQ88_00450 or fnf:BSQ88_07390 or fnf:BSQ88_03505 or fnf:BSQ88_07525.
- H2O + 2 ATP + L-Glutamine + H2CO3 → Carbamoylphosphate + 2 ADP + Phosphate + L-Glutamate + 2 H+ in the cytosol. CARBPSYN-RXN (EC 6.3.5.5), encoded by fnf:BSQ88_04535 or fnf:BSQ88_04530.
- L-Aspartate + Carbamoylphosphate → Phosphate + H+ + N-Carbamoyl-L-aspartate in the cytosol. ASPCARBTRANS-RXN (EC 2.1.3.2), encoded by fnf:BSQ88_02790.
- N-Carbamoyl-L-aspartate + H+ ⇌ H2O + S-Dihydroorotate in the cytosol. Dihydroorotase (EC 3.5.2.3), encoded by fnf:BSQ88_02810.
- NAD + S-Dihydroorotate ⇌ NADH + Orotate + H+ in the cytosol. (S)-Dihydroorotate:Nad+ Oxidoreductase (EC 1.3.1.14, 1.3.3.2), encoded by tsu:Tresu_2513 or fnf:BSQ88_02800.
- Orotidylic acid + PPi + H+ ⇌ PRPP + Orotate in the cytosol. OPRT (EC 2.4.2.10), encoded by fnf:BSQ88_02815.
- Uracil + PRPP → PPi + H+ + UMP in the cytosol. UMP diphosphorylase (EC 2.4.2.9), encoded by fnf:BSQ88_01620.
- Hydracrylic acid + NADP ⇌ 3-Oxopropanoate + NADPH + H+ in the cytosol. 3-Hydroxypropionate:Nadp+ Oxidoreductase (EC 1.1.1.-, 1.1.1.298), encoded by fgo:C4N16_05110 or hpyu:K751_02170 or amyt:AMYT_0392.
- dUTP + H2O → dUMP + PPi + 2 H+ in the cytosol. Dutp Pyrophosphatase (EC 3.6.1.19, 3.6.1.23), encoded by gct:GC56T3_0826 or ntr:B0W44_04475 or fnf:BSQ88_05825 or fnf:BSQ88_00750.
- dCMP + H2O + H+ ⇌ NH3 + dUMP in the cytosol. Dcmp Aminohydrolase (EC 3.5.4.12), encoded by fnf:BSQ88_09980.
- H2O + dUMP → Phosphate + Deoxyuridine in the cytosol. 5'-Nucleotidase (Dump) (EC 3.1.3.5), encoded by ful:C4N20_01965.
- Deoxyuridine + Phosphate ⇌ Uracil + deoxyribose-1-phosphate in the cytosol. deoxyuridine:orthophosphate 2-deoxy-D-ribosyltransferase (EC 2.4.2.1, 2.4.2.23, 2.4.2.3), encoded by ful:C4N20_07555 or fnf:BSQ88_08620 or fnf:BSQ88_00255.
- O2 + Uracil + FMNH2 → (2Z)-3-(carbamoylamino)prop-2-eneperoxoic acid + FMN in the cytosol. Uracil,Fmnh2:Oxygen Oxidoreductase (Uracil Hydroxylating, Ring-Opening) (EC 1.14.99.46), encoded by ntn:D5366_08865.
- Phosphate + Uridine ⇌ Uracil + Ribose 1-phosphate in the cytosol. Uridine:Phosphate Alpha-D-Ribosyltransferase (EC 2.4.2.2, 2.4.2.3), encoded by fnf:BSQ88_00255.
- NAD + Hydrouracil ⇌ NADH + H+ + Uracil in the cytosol. 5,6-Dihydrouracil:NAD+ oxidoreductase (EC 1.3.1.1), no gene assigned.
- H2O + H+ + Deoxycytidine ⇌ NH3 + Deoxyuridine in the cytosol. Deoxycytidine aminohydrolase (EC 3.5.4.14, 3.5.4.5), encoded by fnf:BSQ88_00260.
- 5-10-Methylenetetrahydrofolate + dUMP → dTMP + Dihydrofolate in the cytosol. 5,10-Methylenetetrahydrofolate:dUMP C-methyltransferase (EC 2.1.1.45), encoded by fnf:BSQ88_04680.
- dTMP + H2O → Thymidine + Phosphate in the cytosol. 5'-nucleotidase (dTMP) (EC 3.1.3.35, 3.1.3.5), encoded by ful:C4N20_01965.
- Hydrouracil + H2O ⇌ 3-Ureidopropanoate + H+ in the cytosol. Dihydropyrimidinase (EC 3.5.2.2), encoded by ddh:Desde_2408.
- H2O + 2 H+ + 3-Ureidopropanoate → CO2 + NH3 + beta-Alanine in the cytosol. Beta-ureidopropionase (EC 3.5.1.6), encoded by rbn:RBXJA2T_00395.
- Dihydrothymine + H2O ⇌ 3-Ureidoisobutyrate + H+ in the cytosol. 5,6-Dihydrothymine amidohydrolase (EC 3.5.2.2), encoded by ddh:Desde_2408.
- H2O + 2 H+ + 3-Ureidoisobutyrate → L-3-Amino-isobutyrate + CO2 + NH3 in the cytosol. 3-Ureidoisobutyrate amidohydrolase (EC 3.5.1.6), encoded by rbn:RBXJA2T_00395.
- ATP + CMP + H+ ⇌ ADP + CDP in the cytosol. Cytidylate Kinase (EC 2.7.4.14, 2.7.4.25), encoded by elm:ELI_2728 or fnf:BSQ88_04350.
- 5-Methylcytosine + H2O + H+ ⇌ Thymine + NH3 in the cytosol. 5-Methylcytosine aminohydrolase (EC 3.5.4.1), encoded by loki:Lokiarch_40350.
- Cytosine + H2O + H+ → NH3 + Uracil in the cytosol. Cytosine aminohydrolase (EC 3.5.4.1), encoded by loki:Lokiarch_40350.
- Phosphate → UDP in the cytosol. Polyribonucleotide:Phosphate Uridylyltransferase (EC 2.7.7.8), encoded by fnf:BSQ88_04435 or marr:BKP56_08230.
- Phosphate → CDP in the cytosol. Polyribonucleotide:Phosphate Cytidylyltransferase (EC 2.7.7.8), encoded by fnf:BSQ88_04435 or marr:BKP56_08230.
- Pseudouridine + ATP ⇌ Pseudouridine 5'-phosphate + ADP + H+ in the cytosol. ATP:pseudouridine 5'-phosphotransferase (EC 2.7.1.83), encoded by asr:WL1483_573.
- H+ + Orotidylic acid → CO2 + UMP in the cytosol. ODCase (EC 4.1.1.23), encoded by fnf:BSQ88_02805.
- H2O + dCMP → Deoxycytidine + Phosphate in the cytosol. 5'-Nucleotidase (Dcmp) (EC 3.1.3.-, 3.1.3.5), encoded by ful:C4N20_01965.
- (2Z)-3-aminoprop-2-enoate → (2Z)-3-aminoprop-2-eneperoxoic acid in the cytosol. R09982, encoded by kim:G3T16_06330.
- Cytidine + H2O + H+ ⇌ Uridine + NH3 in the cytosol. Cytidine Deaminase (EC 3.5.4.5), encoded by fnf:BSQ88_00260.
- ATP + Cytidine ⇌ ADP + CMP + H+ in the cytosol. ATP:cytidine 5'-phosphotransferase (EC 2.7.1.-, 2.7.1.213, 2.7.1.48), encoded by fnf:BSQ88_05790.
- GTP + Cytidine ⇌ GDP + CMP + H+ in the cytosol. GTP:cytidine 5'-phosphotransferase (EC 2.7.1.-, 2.7.1.48), encoded by fnf:BSQ88_05790.
- UppppU + H2O → UTP + H+ + UMP in the cytosol. P1,P4-Bis(5'-Uridyl)-Tetraphosphate Uridylohydrolase (EC 3.6.1.17), encoded by abi:Aboo_0905.

Subsystem: Pyrimidine metabolism